A KEGG organism pathway
Organism: Mycobacteroides abscessus subsp. bolletii 50594 (Prokaryotes > Bacteria > Actinomycetota > Mycobacteroides)
The steps and any description are KEGG's general ones. This genome's genes are matched to them by orthology.

[Reaction sequence 1]
(1) 3-Phospho-D-glycerate => 3-Phosphonooxypyruvate. 3-Phospho-D-glycerate + NAD+ <=> 3-Phosphonooxypyruvate + NADH + H+ (R01513, EC 1.1.1.95). Catalysed by D-3-phosphoglycerate dehydrogenase / 2-oxoglutarate reductase: MASS_3249.
(2) 3-Phosphonooxypyruvate => O-Phospho-L-serine. O-Phospho-L-serine + 2-Oxoglutarate <=> 3-Phosphonooxypyruvate + L-Glutamate (R04173, EC 2.6.1.52). Catalysed by phosphoserine aminotransferase: MASS_0911.
(3) O-Phospho-L-serine => L-Serine. O-Phospho-L-serine + H2O <=> L-Serine + Orthophosphate (R00582, EC 3.1.3.3). Catalysed by phosphoserine phosphatase: MASS_3329.

[Reaction sequence 2]
(1) 5-Amino-6-(1-D-ribitylamino)uracil => 5-Amino-5-(4-hydroxybenzyl)-6-(D-ribitylimino)-5,6-dihydrouracil. 5-Amino-6-(1-D-ribitylamino)uracil + L-Tyrosine + S-Adenosyl-L-methionine <=> 5-Amino-5-(4-hydroxybenzyl)-6-(D-ribitylimino)-5,6-dihydrouracil + Iminoglycine + L-Methionine + 5'-Deoxyadenosine (R12161, EC 2.5.1.147). Catalysed by FO synthase: fbiC (MASS_1319).
(2) 5-Amino-5-(4-hydroxybenzyl)-6-(D-ribitylimino)-5,6-dihydrouracil => 7,8-Didemethyl-8-hydroxy-5-deazariboflavin. 5-Amino-5-(4-hydroxybenzyl)-6-(D-ribitylimino)-5,6-dihydrouracil + S-Adenosyl-L-methionine <=> 7,8-Didemethyl-8-hydroxy-5-deazariboflavin + Ammonia + L-Methionine + 5'-Deoxyadenosine (R12162, EC 4.3.1.32). Catalysed by FO synthase: fbiC.
(3) New starting compound: (2S)-2-Phospholactate => (2S)-Lactyl-2-diphospho-5'-guanosine. (2S)-2-Phospholactate + GTP <=> (2S)-Lactyl-2-diphospho-5'-guanosine + Diphosphate (R09397, EC 2.7.7.68). Catalysed by 2-phospho-L-lactate/phosphoenolpyruvate guanylyltransferase: MASS_3234.
(4) (2S)-Lactyl-2-diphospho-5'-guanosine + 7,8-Didemethyl-8-hydroxy-5-deazariboflavin => Coenzyme F420-0. 7,8-Didemethyl-8-hydroxy-5-deazariboflavin + (2S)-Lactyl-2-diphospho-5'-guanosine <=> Coenzyme F420-0 + GMP (R09398, EC 2.7.8.28). Catalysed by LPPG:FO 2-phospho-L-lactate transferase: MASS_3614.
(5) Coenzyme F420-0 => Coenzyme F420-1. Coenzyme F420-0 + GTP + L-Glutamate <=> Coenzyme F420-1 + GDP + Orthophosphate (R09399, EC 6.3.2.31). Catalysed by dehydro coenzyme F420 reductase / coenzyme F420-0:L-glutamate ligase / coenzyme F420-1:gamma-L-glutamate ligase: MASS_3615.
(6) Coenzyme F420-1 => Coenzyme F420. Coenzyme F420-1 + GTP + L-Glutamate <=> Coenzyme F420 + GDP + Orthophosphate (R09400, EC 6.3.2.34). Catalysed by dehydro coenzyme F420 reductase / coenzyme F420-0:L-glutamate ligase / coenzyme F420-1:gamma-L-glutamate ligase: MASS_3615.

[Reaction sequence 3 (genes listed for only part of it)]
(1) D-Ribulose 5-phosphate + Formaldehyde => D-arabino-Hex-3-ulose 6-phosphate. Reaction R05338. No gene is listed for this step.
(2) D-arabino-Hex-3-ulose 6-phosphate => D-Fructose 6-phosphate. Reaction R05339. No gene is listed for this step.
(3) D-Fructose 6-phosphate => D-Fructose 1,6-bisphosphate. ATP + D-Fructose 6-phosphate <=> ADP + D-Fructose 1,6-bisphosphate (R00756, EC 2.7.1.11). Catalysed by ATP-dependent phosphofructokinase / diphosphate-dependent phosphofructokinase: MASS_3274.
(4) D-Fructose 1,6-bisphosphate <=> D-Glyceraldehyde 3-phosphate. D-Fructose 1,6-bisphosphate <=> Glycerone phosphate + D-Glyceraldehyde 3-phosphate (R01068, EC 4.1.2.13). Catalysed by fructose-bisphosphate aldolase, class II: MASS_4291.

[Further reactions]
* Glycine => L-Serine. 5,10-Methylenetetrahydrofolate + Glycine + H2O <=> Tetrahydrofolate + L-Serine (R00945, EC 2.1.2.1). Catalysed by glycine hydroxymethyltransferase: MASS_1234.
* 2-Phospho-D-glycerate <=> Phosphoenolpyruvate. 2-Phospho-D-glycerate <=> Phosphoenolpyruvate + H2O (R00658, EC 4.2.1.11). Catalysed by enolase 1/2/3: MASS_0309, MASS_1162.
* Acetate <=> Acetyl phosphate. ATP + Acetate <=> ADP + Acetyl phosphate (R00315, EC 2.7.2.1). Catalysed by acetate kinase: MASS_4260.
* Acetyl phosphate <=> Acetyl-CoA. Acetyl-CoA + Orthophosphate <=> CoA + Acetyl phosphate (R00230, EC 2.3.1.8). Catalysed by phosphate acetyltransferase: MASS_4261.
* Acetate <=> Acetyl-CoA. ATP + Acetate + CoA <=> AMP + Diphosphate + Acetyl-CoA (R00235, EC 6.2.1.1). Catalysed by acetyl-CoA synthetase: MASS_0433.
* D-Fructose 1,6-bisphosphate => D-Fructose 6-phosphate. D-Fructose 1,6-bisphosphate + H2O <=> D-Fructose 6-phosphate + Orthophosphate (R00762, EC 3.1.3.11). Catalysed by fructose-1,6-bisphosphatase II: glpX (MASS_1249).
* L-Serine => 5,10-Methylenetetrahydromethanopterin. L-Serine + 5,6,7,8-Tetrahydromethanopterin <=> 5,10-Methylenetetrahydromethanopterin + Glycine + H2O (R09099, EC 2.1.2.1). Catalysed by glycine hydroxymethyltransferase: MASS_1234.
* 2-Phospho-D-glycerate <=> 3-Phospho-D-glycerate (R01518, EC 5.4.2.11). Catalysed by 2,3-bisphosphoglycerate-dependent phosphoglycerate mutase: MASS_4060.
* Phosphoenolpyruvate => Enolpyruvoyl-2-diphospho-5'-guanosine. Phosphoenolpyruvate + GTP <=> Enolpyruvoyl-2-diphospho-5'-guanosine + Diphosphate (R12646, EC 2.7.7.105). Catalysed by 2-phospho-L-lactate/phosphoenolpyruvate guanylyltransferase: MASS_3234.
* Enolpyruvoyl-2-diphospho-5'-guanosine + 7,8-Didemethyl-8-hydroxy-5-deazariboflavin => Dehydro coenzyme F420-0. Enolpyruvoyl-2-diphospho-5'-guanosine + 7,8-Didemethyl-8-hydroxy-5-deazariboflavin <=> GMP + Dehydro coenzyme F420-0 (R12648, EC 2.7.8.28). Catalysed by LPPG:FO 2-phospho-L-lactate transferase: MASS_3614.
* Dehydro coenzyme F420-0 => Coenzyme F420-0. Coenzyme F420-0 + FMN <=> Dehydro coenzyme F420-0 + Reduced FMN (R12720, EC 1.3.8.17). Catalysed by dehydro coenzyme F420 reductase / coenzyme F420-0:L-glutamate ligase / coenzyme F420-1:gamma-L-glutamate ligase: MASS_3615.
* Formate => CO2. Formate + NAD+ <=> H+ + CO2 + NADH (R00519, EC 1.17.1.9). Catalysed by formate dehydrogenase: MASS_0980.
* S-(Hydroxymethyl)glutathione => S-Formylglutathione. S-(Hydroxymethyl)glutathione + NAD+ <=> S-Formylglutathione + NADH + H+ (R06983, EC 1.1.1.284). Catalysed by S-(hydroxymethyl)glutathione dehydrogenase / alcohol dehydrogenase: MASS_4587.

This pathway is Methane metabolism - Mycobacteroides abscessus subsp. bolletii 50594.
KEGG pathway mabb00680
Class: Metabolism > Energy metabolism

[Modules complete in this genome]
* Serine biosynthesis, glycerate-3P => serine (M00020)
